Peroxisome - Salinarchaeum sp. IM2453
KEGG pathway saim04146
Organism: Salinarchaeum sp. IM2453 (Prokaryotes > Archaea > Methanobacteriota > Salinarchaeum)
Projected from a reference pathway through KEGG orthologs, so not all of it need apply to this organism.
Class: Cellular Processes > Transport and catabolism

Genes
  K0C01_10905: CoA transferase [K01796; EC 5.1.99.4]
  K0C01_09400: long-chain fatty acid--CoA ligase [K01897; EC 6.2.1.3]
  K0C01_10875: AMP-binding protein [K01897; EC 6.2.1.3]
  mvk (K0C01_08355): mevalonate kinase [K00869; EC 2.7.1.36]
  K0C01_04420: alanine--glyoxylate aminotransferase family protein [K00830; EC 2.6.1.44, 2.6.1.45, 2.6.1.51]
  icd (K0C01_05370): isocitrate dehydrogenase (NADP(+)) [K00031; EC 1.1.1.42]
  K0C01_03360: superoxide dismutase [K04564; EC 1.15.1.1]
